Pyrimidine Metabolism in Pseudomonas putida KT2440
Subsystem of iJNP4SB_ME (SBGlab/PET2PHA), a genome-scale metabolic model of Pseudomonas putida KT2440. It holds 48 reactions and 30 genes.

1. carbamoyl phosphate synthase glutamine hydrolysing, EC 6.3.5.5
   2 ATP + H2O + Bicarbonate + L_Glutamine -> 2 ADP + 2 H + Phosphate + L_Glutamate + Carbamoyl_phosphate  (cytosol)
   Genes: PP_4723 and PP_4724

2. aspartate carbamoyltransferase, EC 2.1.3.2
   L_Aspartate + Carbamoyl_phosphate -> H + Phosphate + N Carbamoyl L aspartate  (cytosol)
   Genes: PP_4998 and PP_4999

3. dihydroorotase, EC 3.5.2.3
   H2O + S Dihydroorotate <-> H + N Carbamoyl L aspartate  (cytosol)
   Genes: PP_1086

4. cytidylate kinase CMP, EC 2.7.4.14, 2.7.4.25
   ATP + CMP <-> ADP + CDP  (cytosol)
   Genes: PP_1771

5. nucleoside diphosphate kinase ATPCDP, EC 2.7.4.6
   ATP + CDP <-> ADP + CTP  (cytosol)
   Genes: PP_0849 or PP_1506

6. dCTP deaminase, EC 3.5.4.13
   H2O + H + CTP -> Ammonium + UTP  (cytosol)
   Genes: PP_1100

7. CTP synthase glutamine, EC 6.3.4.2
   ATP + H2O + L_Glutamine + UTP -> ADP + 2 H + Phosphate + L_Glutamate + CTP  (cytosol)
   Genes: PP_1610

8. Nucleoside triphosphate pyrophosphorylase ctp, EC 3.6.1.65, 3.6.1.8, 3.6.1.9
   H2O + CTP -> H + Diphosphate + CMP  (cytosol)
   Genes: PP_1657

9. nucleoside diphosphate kinase ATPUDP, EC 2.7.4.6
   ATP + UDP <-> ADP + UTP  (cytosol)
   Genes: PP_0849 or PP_1506

10. Nucleoside triphosphate pyrophosphorylase utp, EC 3.6.1.8, 3.6.1.9
   H2O + UTP -> H + Diphosphate + UMP  (cytosol)
   Genes: PP_1657

11. 5 nucleotidase UMP, EC 3.1.3.5
   H2O + UMP -> Phosphate + Uridine  (cytosol)
   Genes: PP_1620

12. pyrimidine nucleoside phosphorylase uracil, EC 2.4.2.2, 2.4.2.3
   Phosphate + Uridine <-> Uracil + alpha D Ribose 1 phosphate  (cytosol)

13. uracil phosphoribosyltransferase, EC 2.4.2.9
   5 Phospho alpha D ribose 1 diphosphate + Uracil -> Diphosphate + UMP  (cytosol)
   Genes: PP_0746 or PP_4997

14. UMP kinase, EC 2.7.4.14, 2.7.4.22, 2.7.4.4
   ATP + UMP <-> ADP + UDP  (cytosol)
   Genes: PP_1771 or PP_1593

15. Uridine hydrolase, EC 3.2.2.3
   H2O + Uridine -> D_Ribose + Uracil  (cytosol)
   Genes: PP_2460

16. ribonucleoside diphosphate reductase CDP, EC 1.17.4.1
   Reduced_thioredoxin + CDP -> H2O + Oxidized_thioredoxin + dCDP  (cytosol)
   Genes: ((PP_1177 and PP_1179) and PP_5215) or ((PP_1177 and PP_1179) and PP_0510) or ((PP_1177 and PP_1179) and PP_5069)

17. cytidylate kinase dCMP, EC 2.7.4.13, 2.7.4.14, 2.7.4.25
   ATP + dCMP <-> ADP + dCDP  (cytosol)
   Genes: PP_1771

18. nucleoside diphosphate kinase ATPdCDP, EC 2.7.4.6
   ATP + dCDP <-> ADP + dCTP  (cytosol)
   Genes: PP_0849 or PP_1506

19. dCTP deaminase, EC 3.5.4.13
   H2O + H + dCTP -> Ammonium + dUTP  (cytosol)
   Genes: PP_1100

20. dUTP diphosphatase, EC 3.6.1.-, 3.6.1.23, 3.6.1.9
   H2O + dUTP -> H + Diphosphate + dUMP  (cytosol)
   Genes: PP_5286

21. 5 nucleotidase dUMP, EC 3.1.3.5, 3.1.3.89
   H2O + dUMP -> Phosphate + Deoxyuridine  (cytosol)
   Genes: PP_1620

22. thymidylate synthase, EC 2.1.1.45
   5 10 Methylenetetrahydrofolate + dUMP -> 7 8 Dihydrofolate + dTMP  (cytosol)
   Genes: PP_5141

23. dTMP kinase, EC 2.7.4.12, 2.7.4.13, 2.7.4.9
   ATP + dTMP <-> ADP + dTDP  (cytosol)

24. nucleoside diphosphate kinase ATPdTDP, EC 2.7.4.6
   ATP + dTDP <-> ADP + dTTP  (cytosol)
   Genes: PP_0849 or PP_1506

25. Nucleoside triphosphate pyrophosphorylase dttp, EC 3.6.1.19, 3.6.1.9
   H2O + dTTP -> H + Diphosphate + dTMP  (cytosol)
   Genes: PP_1657

26. 5 nucleotidase dTMP, EC 3.1.3.35, 3.1.3.5, 3.1.3.89
   H2O + dTMP -> Phosphate + Thymidine  (cytosol)
   Genes: PP_1620

27. uridylate kinase dUMP, EC 2.7.4.13, 2.7.4.4, 2.7.4.9
   ATP + dUMP <-> ADP + dUDP  (cytosol)
   Genes: PP_1593

28. nucleoside diphosphate kinase ATPdUDP, EC 2.7.4.6
   ATP + dUDP <-> ADP + dUTP  (cytosol)
   Genes: PP_0849 or PP_1506

29. Nucleoside triphosphate pyrophosphorylase dctp, EC 3.6.1.12, 3.6.1.65, 3.6.1.9
   H2O + dCTP -> H + Diphosphate + dCMP  (cytosol)
   Genes: PP_1657

30. 5 nucleotidase dCMP, EC 3.1.3.5, 3.1.3.89
   H2O + dCMP -> Phosphate + Deoxycytidine  (cytosol)
   Genes: PP_1620

31. thioredoxin reductase NADPH, EC 1.6.4.5, 1.8.1.9
   H + Nicotinamide adenine dinucleotide phosphate reduced + Oxidized_thioredoxin -> NADP+ + Reduced_thioredoxin  (cytosol)
   Genes: (PP_5215 and (PP_0786 and PP_0786)) or PP_0510 or (PP_0786 and PP_5069)

32. ribonucleoside diphosphate reductase UDP, EC 1.17.4.1
   Reduced_thioredoxin + UDP -> H2O + Oxidized_thioredoxin + dUDP  (cytosol)
   Genes: ((PP_1177 and PP_1179) and PP_5215) or ((PP_1177 and PP_1179) and PP_0510) or ((PP_1177 and PP_1179) and PP_5069)

33. dATP amine hydrolysis spontaneous
   H2O + H + dATP -> Ammonium + dITP  (cytosol)
   Genes: PP_s0001

34. dihydoorotic acid dehydrogenase quinone8
   Ubiquinone_8 + S Dihydroorotate -> Ubiquinol_8 + Orotate  (cytosol)
   Genes: PP_2095

35. orotate phosphoribosyltransferase, EC 2.4.2.10
   Diphosphate + Orotidine 5 phosphate <-> 5 Phospho alpha D ribose 1 diphosphate + Orotate  (cytosol)
   Genes: PP_5291

36. Fumarate dependent DHORD, EC 1.3.98.1
   Fumarate + S Dihydroorotate -> Succinate + Orotate  (cytosol)
   Genes: PP_2095

37. 5 nucleotidase dIMP
   H2O + dIMP -> Phosphate + Deoxyinosine  (cytosol)
   Genes: PP_1620

38. 5 nucleotidase dIMP periplasm
   H2O + dIMP -> Phosphate + Deoxyinosine  (periplasm)
   Genes: PP_1414

39. 5 nucleotidase dUMP, EC 3.1.3.5, 3.1.3.89
   H2O + dUMP -> Phosphate + Deoxyuridine  (periplasm)
   Genes: PP_1414

40. 5 nucleotidase UMP, EC 3.1.3.5
   H2O + UMP -> Phosphate + Uridine  (periplasm)
   Genes: PP_1414

41. 5 nucleotidase dCMP, EC 3.1.3.5, 3.1.3.89
   H2O + dCMP -> Phosphate + Deoxycytidine  (periplasm)
   Genes: PP_1414

42. 5 nucleotidase CMP, EC 3.1.3.5, 3.1.3.91
   H2O + CMP -> Phosphate + Cytidine  (cytosol)
   Genes: PP_1620

43. Cytidine hydrolase, EC 3.2.2.3, 3.2.2.8
   H2O + Cytidine -> D_Ribose + Cytosine  (cytosol)
   Genes: PP_2460

44. Cytosine deaminase, EC 3.5.4.1
   H2O + H + Cytosine -> Ammonium + Uracil  (cytosol)
   Genes: PP_3189

45. 5 nucleotidase CMP, EC 3.1.3.5, 3.1.3.91
   H2O + CMP -> Phosphate + Cytidine  (periplasm)
   Genes: PP_1414

46. 5 nucleotidase dTMP, EC 3.1.3.35, 3.1.3.5, 3.1.3.89
   H2O + dTMP -> Phosphate + Thymidine  (periplasm)
   Genes: PP_1414

47. Nucleoside triphosphate pyrophosphorylase atp, EC 3.6.1.8, 3.6.1.9
   ATP + H2O -> H + AMP + Diphosphate  (cytosol)
   Genes: PP_1657

48. orotidine 5 phosphate decarboxylase, EC 4.1.1.23
   H + Orotidine 5 phosphate -> CO2 + UMP  (cytosol)
   Genes: PP_1815

Genes: PP_4998, PP_4999, PP_4723, PP_4724, PP_3189, PP_1610, PP_2460, PP_1771, PP_s0001, PP_1100, PP_2095, PP_1086, PP_5286, PP_0849, PP_1506, PP_1620, PP_1414, PP_1657, PP_1815, PP_5291, PP_1177, PP_1179, PP_5215, PP_0510, PP_5069, PP_5141, PP_0786, PP_1593, PP_0746, PP_4997